N-Glycan biosynthesis in an organism or community that the file does not name
Subsystem of complete metabolite info (LewisLabUCSD/celegans_reconciliation), a genome-scale metabolic model of an organism or community that the file does not name. It holds 33 reactions and 36 genes.

1. synthesis of peptide with asparagine (RCC0136)
   L-Asparagine [nucleus] → protein-linked asparagine residue (N-glycosylation site) [mitochondrion]
   Genes: NA

2. dolichyl-diphosphooligosaccharide-protein glycotransferase (RC05976)
   (alpha-D-Glucosyl)3-(alpha-D-mannosyl)8-beta-D-mannosyl-diacetylchitobiosyldiphosphodolichol [cytosol] + protein-linked asparagine residue (N-glycosylation site) [mitochondrion] → H+ [mitochondrion] + Dolichol diphosphate [mitochondrion] + (alpha-D-Glucosyl)3-(alpha-D-mannosyl)8-beta-D-mannosyl-diacetylchitobiosyl-L-asparagine (protein) [cytosol]
   Genes: stt-3

3. Dolichyl-diphosphate:polyphosphate phosphotransferase (RC02186)
   Phosphate [cytosol] + Dolichol diphosphate [mitochondrion] ⇌ Diphosphate [cytosol] + Dolichol phosphate [cytosol]
   Genes: unknown gene

4. UDP-N-acetyl-D-glucosamine:dolichyl-phosphate N-acetyl-D-glucosamine phosphotransferase (RC05969)
   Dolichol phosphate [cytosol] + UDP-N-acetyl-D-glucosamine [nucleus] ⇌ UMP [cytosol] + N-Acetyl-D-glucosaminyldiphosphodolichol [cytosol]
   Genes: T08D2.2 or Y60A3A.14

5. UDP-GlcNAc:dolichyl-pyrophosphoryl-GlcNAc GlcNAc transferase (RC05970)
   UDP-N-acetyl-D-glucosamine [nucleus] + N-Acetyl-D-glucosaminyldiphosphodolichol [cytosol] → H+ [mitochondrion] + UDP [cytosol] + N,N'-Diacetylchitobiosyldiphosphodolichol [cytosol]
   Genes: hpo-16 or hpo-17

6. chitobiosyldiphosphodolichol beta-mannosyltransferase (RC05972)
   N,N'-Diacetylchitobiosyldiphosphodolichol [cytosol] + GDP-D-mannose [cytosol] → H+ [mitochondrion] + GDP [cytosol] + beta-D-Mannosyldiacetylchitobiosyldiphosphodolichol [extracellular space]
   Genes: T26A5.4

7. GDP-mannose:glycolipid 3-alpha-D-mannosyltransferase (RC05973)
   GDP-D-mannose [cytosol] + beta-D-Mannosyldiacetylchitobiosyldiphosphodolichol [extracellular space] → H+ [mitochondrion] + GDP [cytosol] + alpha-D-mannosyl-beta-D-mannosyl-diacylchitobiosyldiphosphodolichol [mitochondrion]
   Genes: F09E5.2

8. GDP-D-mannose:D-Man-alpha-(1->3)-D-Man-beta-(1->4)-D-GlcNAc-beta-(1->4)-D-GlcNAc-diphosphodolichol alpha-6-mannosyltransferase (RC06238)
   GDP-D-mannose [cytosol] + alpha-D-mannosyl-beta-D-mannosyl-diacylchitobiosyldiphosphodolichol [mitochondrion] → H+ [mitochondrion] + GDP [cytosol] + (alpha-D-mannosyl)2-beta-D-mannosyl-diacetylchitobiosyldiphosphodolichol [cytosol]
   Genes: F09E5.2

9. GDP-mannose:glycolipid 1,2-alpha-D-mannosyltransferase; GDP-mannose:glycolipid 1,2-alpha-D-mannosyltransferase (RCC0037)
   2 GDP-D-mannose [cytosol] + (alpha-D-mannosyl)2-beta-D-mannosyl-diacetylchitobiosyldiphosphodolichol [cytosol] → 2 H+ [mitochondrion] + 2 GDP [cytosol] + (alpha-D-Mannosyl)4-beta-D-mannosyl-diacetylchitobiosyldiphosphodolichol [cytosol]
   Genes: B0361.8

10. dolichyl-phosphate-mannose-glycolipid alpha-mannosyltransferase (5man to 6man) (RC06258)
   (alpha-D-Mannosyl)4-beta-D-mannosyl-diacetylchitobiosyldiphosphodolichol [cytosol] + Dolichyl phosphate D-mannose [cytosol] → H+ [mitochondrion] + Dolichol phosphate [cytosol] + (alpha-D-Mannosyl)5-beta-D-mannosyl-diacetylchitobiosyldiphosphodolichol [cytosol]
   Genes: K09E4.2

11. GDPmannose:dolichyl-phosphate O-beta-D-mannosyltransferase (RC01009)
   Dolichol phosphate + GDP-D-mannose ⇌ GDP + Dolichyl phosphate D-mannose  (cytosol)
   Genes: dpm-1 or dpm-3

12. dolichyl-phosphate-mannose-glycolipid alpha-mannosyltransferase (6man to 7man) (RC06259)
   Dolichyl phosphate D-mannose [cytosol] + (alpha-D-Mannosyl)5-beta-D-mannosyl-diacetylchitobiosyldiphosphodolichol [cytosol] → H+ [mitochondrion] + Dolichol phosphate [cytosol] + (alpha-D-Mannosyl)6-beta-D-mannosyl-diacetylchitobiosyldiphosphodolichol [cytosol]
   Genes: C14A4.3

13. UDPglucose:dolichyl-phosphate beta-D-glucosyltransferase (RC01005)
   Dolichol phosphate [cytosol] + UDPglucose [mitochondrion] → UDP [cytosol] + Dolichyl beta-D-glucosyl phosphate [mitochondrion]
   Genes: H43I07.3

14. dolichyl-P-Glc:Man9GlcNAc2-PP-dolichol alpha-1,3-glucosyltransferase (RC06262)
   (alpha-D-Mannosyl)8-beta-D-mannosyl-diacetylchitobiosyldiphosphodolichol [cytosol] + Dolichyl beta-D-glucosyl phosphate [mitochondrion] → H+ [mitochondrion] + Dolichol phosphate [cytosol] + alpha-D-Glucosyl-(alpha-D-mannosyl)8-beta-D-mannosyl-diacetylchitobiosyldiphosphodolichol [cytosol]
   Genes: C08B11.8

15. dolichyl-P-Glc:Glc1Man9GlcNAc2-PP-dolichol alpha-1,3-glucosyltransferase (RC06263)
   Dolichyl beta-D-glucosyl phosphate [mitochondrion] + alpha-D-Glucosyl-(alpha-D-mannosyl)8-beta-D-mannosyl-diacetylchitobiosyldiphosphodolichol [cytosol] → H+ [mitochondrion] + Dolichol phosphate [cytosol] + (alpha-D-Glucosyl)2-(alpha-D-mannosyl)8-beta-D-mannosyl-diacetylchitobiosyldiphosphodolichol [cytosol]
   Genes: C08H9.3

16. dolichyl-P-Glc:Glc2Man9GlcNAc2-PP-dolichol alpha-1,2-glucosyltransferase (RC06264)
   Dolichyl beta-D-glucosyl phosphate [mitochondrion] + (alpha-D-Glucosyl)2-(alpha-D-mannosyl)8-beta-D-mannosyl-diacetylchitobiosyldiphosphodolichol [cytosol] → H+ [mitochondrion] + Dolichol phosphate [cytosol] + (alpha-D-Glucosyl)3-(alpha-D-mannosyl)8-beta-D-mannosyl-diacetylchitobiosyldiphosphodolichol [cytosol]
   Genes: tag-179

17. dolichyl-phosphate-mannose-glycolipid alpha-mannosyltransferase (7man to 8man) (RC06260)
   Dolichyl phosphate D-mannose [cytosol] + (alpha-D-Mannosyl)6-beta-D-mannosyl-diacetylchitobiosyldiphosphodolichol [cytosol] → H+ [mitochondrion] + Dolichol phosphate [cytosol] + (alpha-D-Mannosyl)7-beta-D-mannosyl-diacetylchitobiosyldiphosphodolichol [cytosol]
   Genes: ZC513.5

18. dolichyl-phosphate-mannose-glycolipid alpha-mannosyltransferase (8man to 9man) (RC06261)
   Dolichyl phosphate D-mannose [cytosol] + (alpha-D-Mannosyl)7-beta-D-mannosyl-diacetylchitobiosyldiphosphodolichol [cytosol] → H+ [mitochondrion] + Dolichol phosphate [cytosol] + (alpha-D-Mannosyl)8-beta-D-mannosyl-diacetylchitobiosyldiphosphodolichol [cytosol]
   Genes: C14A4.3

19. mannosyl-oligosaccharide glucosidase (RC05979)
   H2O [cytosol] + (alpha-D-Glucosyl)3-(alpha-D-mannosyl)8-beta-D-mannosyl-diacetylchitobiosyl-L-asparagine (protein) [cytosol] → (alpha-D-Glucosyl)2-(alpha-D-mannosyl)8-beta-D-mannosyl-diacetylchitobiosyl-L-asparagine (protein) [cytosol] + D-Glucose [mitochondrion]
   Genes: mogs-1

20. glucan 1,3-alpha-glucosidase (acting on g2m8masn) (RC05980)
   H2O [cytosol] + (alpha-D-Glucosyl)2-(alpha-D-mannosyl)8-beta-D-mannosyl-diacetylchitobiosyl-L-asparagine (protein) [cytosol] → D-Glucose [mitochondrion] + (alpha-D-Glucosyl)-(alpha-D-mannosyl)8-beta-D-mannosyl-diacetylchitobiosyl-L-asparagine (protein) [nucleus]
   Genes: aagr-3 or aagr-4

21. glucan 1,3-alpha-glucosidase (acting on g1m8masn) (RC05981)
   H2O [cytosol] + (alpha-D-Glucosyl)-(alpha-D-mannosyl)8-beta-D-mannosyl-diacetylchitobiosyl-L-asparagine (protein) [nucleus] → D-Glucose [mitochondrion] + (alpha-D-mannosyl)8-beta-D-mannosyl-diacetylchitobiosyl-L-asparagine (protein) [cytosol]
   Genes: aagr-3 or aagr-4

22. mannosyl-oligosaccharide 1,2-alpha-mannosidase (RC05982)
   4 H2O + (alpha-D-mannosyl)8-beta-D-mannosyl-diacetylchitobiosyl-L-asparagine (protein) → (alpha-D-mannosyl)4-beta-D-mannosyl-diacetylchitobiosyl-L-asparagine (protein) + 4 D-Mannose  (cytosol)
   Genes: mans-1 or mans-2 or mans-3 or mans-4

23. alpha-1,3-mannosyl-glycoprotein 2-beta-N-acetylglucosaminyltransferase (RC05983)
   UDP-N-acetyl-D-glucosamine [nucleus] + (alpha-D-mannosyl)4-beta-D-mannosyl-diacetylchitobiosyl-L-asparagine (protein) [cytosol] → H+ [mitochondrion] + UDP [cytosol] + (N-acetyl-D-glucosaminyl-(alpha-D-mannosyl)4-beta-D-mannosyl-diacetylchitobiosyl)-L-asparagine (protein) [cytosol]
   Genes: gly-12 or gly-13 or gly-14

24. mannosyl-oligosaccharide 1,3-1,6-alpha-mannosidase (acting on nm4masn) (RCC0038)
   H2O + (N-acetyl-D-glucosaminyl-(alpha-D-mannosyl)4-beta-D-mannosyl-diacetylchitobiosyl)-L-asparagine (protein) → D-Mannose + M4Gn3  (cytosol)
   Genes: aman-2

25. mannosyl-oligosaccharide 1,3-1,6-alpha-mannosidase (acting on nm3masn) (RCC0039)
   H2O [cytosol] + M4Gn3 [cytosol] → D-Mannose [cytosol] + (N-acetyl-D-glucosaminyl-(alpha-D-mannosyl)2-beta-D-mannosyl-diacetylchitobiosyl)-L-asparagine (protein) [mitochondrion]
   Genes: aman-2

26. alpha-1,6-mannosyl-glycoprotein 2-beta-N-acetylglucosaminyltransferase (RC05985)
   UDP-N-acetyl-D-glucosamine [nucleus] + (N-acetyl-D-glucosaminyl-(alpha-D-mannosyl)2-beta-D-mannosyl-diacetylchitobiosyl)-L-asparagine (protein) [mitochondrion] → H+ [mitochondrion] + UDP [cytosol] + ((N-acetyl-D-glucosaminyl)2-(alpha-D-mannosyl)2-beta-D-mannosyl-diacetylchitobiosyl)-L-asparagine (protein) [nucleus]
   Genes: gly-20

27. glycoprotein 6-alpha-L-fucosyltransferase (acting on n2m2masn) (RC05988)
   ((N-acetyl-D-glucosaminyl)2-(alpha-D-mannosyl)2-beta-D-mannosyl-diacetylchitobiosyl)-L-asparagine (protein) [nucleus] + GDP-L-fucose [nucleus] → H+ [mitochondrion] + GDP [cytosol] + N4-{N-Acetyl-beta-D-glucosaminyl-(1,2)-alpha-D-mannosyl-(1,3)-[N-acetyl-beta-D-glucosaminyl-(1,2)-alpha-D-mannosyl-(1,6)]-beta-D-mannosyl-(1,4)-N-acetyl-beta-D-glucosaminyl-(1,4)-[alpha-L-fucosyl-(1,6)]-N-acetyl-beta-D-glucosaminyl}asparagine [mitochondrion]
   Genes: fut-8

28. UDP-galactose:N-acetyl-beta-D-glucosaminylglycopeptide beta-1,4-galactosyltransferase (RC05989)
   N4-{N-Acetyl-beta-D-glucosaminyl-(1,2)-alpha-D-mannosyl-(1,3)-[N-acetyl-beta-D-glucosaminyl-(1,2)-alpha-D-mannosyl-(1,6)]-beta-D-mannosyl-(1,4)-N-acetyl-beta-D-glucosaminyl-(1,4)-[alpha-L-fucosyl-(1,6)]-N-acetyl-beta-D-glucosaminyl}asparagine [mitochondrion] + 2 UDPgalactose [cytosol] → 2 H+ [mitochondrion] + 2 UDP [cytosol] + {[galactosyl-(1,4)-N-Acetyl-glucosaminyl-(1,2)-mannosyl-(1,3)-],[N-acetyl-glucosaminyl-(1,2)-mannosyl-(1,6)-]mannosyl-(1,4)-N-acetyl-glucosaminyl-(1,4)-[fucosyl-(1,6)]-N-acetyl-glucosaminyl}asparagine [extracellular space]
   Genes: bre-4

29. l2fn2m2masn demand (DMN0083)
   {[galactosyl-(1,4)-N-Acetyl-glucosaminyl-(1,2)-mannosyl-(1,3)-],[N-acetyl-glucosaminyl-(1,2)-mannosyl-(1,6)-]mannosyl-(1,4)-N-acetyl-glucosaminyl-(1,4)-[fucosyl-(1,6)]-N-acetyl-glucosaminyl}asparagine →  (extracellular space)
   Genes: NA

30. beta-N-acetylglucosaminidase (acting on nm2masn) (RCC0041)
   H2O [cytosol] + (N-acetyl-D-glucosaminyl-(alpha-D-mannosyl)2-beta-D-mannosyl-diacetylchitobiosyl)-L-asparagine (protein) [mitochondrion] → N-Acetyl-D-glucosamine [cytosol] + MM [cytosol]
   Genes: hex-2 or hex-3 or hex-4 or hex-5

31. glycoprotein 6-alpha-L-fucosyltransferase (acting on nm2masn) (RC09319)
   (N-acetyl-D-glucosaminyl-(alpha-D-mannosyl)2-beta-D-mannosyl-diacetylchitobiosyl)-L-asparagine (protein) [mitochondrion] + GDP-L-fucose [nucleus] → H+ [mitochondrion] + GDP [cytosol] + MGnFuc [cytosol]
   Genes: fut-8

32. beta-N-acetylglucosaminidase (acting on fnm2masn) (RCC0042)
   H2O [cytosol] + MGnFuc [cytosol] → N-Acetyl-D-glucosamine [cytosol] + MMFuc [mitochondrion]
   Genes: hex-2 or hex-3 or hex-4 or hex-5

33. beta-N-acetylglucosaminidase (acting on nm3masn) (RCC0040)
   H2O + M4Gn3 → M4Gn2 + N-Acetyl-D-glucosamine  (cytosol)
   Genes: hex-2 or hex-3 or hex-4 or hex-5